One subsystem of TBhypo9906Balanced (celawson87/reverseEcology), a genome-scale metabolic model of an organism or community that the file does not name: 5 reactions and 4 genes.

1. L-Histidinol:NAD+ oxidoreductase, EC 1.1.1.23
   NAD + L-Histidinol ⇌ H+ + NADH + L-Histidinal  (cytoplasm)
   Genes: kb|g.234916.CDS.802

2. L-Histidinal:NAD+ oxidoreductase, EC 1.1.1.23
   NAD + H2O + L-Histidinal → 2 H+ + NADH + L-Histidine  (cytoplasm)
   Genes: kb|g.234916.CDS.802

3. D-erythro-1-(Imidazol-4-yl)glycerol 3-phosphate hydro-lyase, EC 4.2.1.19
   D-erythro-imidazol-glycerol-phosphate → H2O + imidazole acetol-phosphate  (cytoplasm)
   Genes: kb|g.234916.CDS.803

4. 1-(5-Phospho-D-ribosyl)-ATP:pyrophosphate phosphoribosyl-transferase, EC 2.4.2.17
   PPi + Phosphoribosyl-ATP → ATP + PRPP  (cytoplasm)
   Genes: kb|g.234916.CDS.801

5. Imidazole-glycerol-3-phosphate synthase, EC 2.4.2.-, 4.1.3.-, 4.3.2.10
   H+ + L-Glutamate + AICAR + D-erythro-imidazol-glycerol-phosphate → L-Glutamine + phosphoribulosylformimino-AICAR-phosphate  (cytoplasm)
   Genes: unknown gene and kb|g.234916.CDS.804

Genes: kb|g.234916.CDS.802, kb|g.234916.CDS.803, kb|g.234916.CDS.801, kb|g.234916.CDS.804

Subsystem: Histidine Biosynthesis